AGORA 1.03 Paenibacillus lactis 154: Plant polysaccharide degradation
Organism: Paenibacillus lactis 154
7 reactions and 25 genes.

1. arabinotriose arabinosidase
   Arabinotriose + 2 H2O => 3 L-arabinose  (extracellular space)
   Genes: g.27495.CDS.2761 or g.27495.CDS.1205

2. Alpha-galactosidase (EC 3.2.1.22)
   H2O + mannotriose (beta-1,4) <=> D-Galactose + Melibiose  (cytosol)
   Genes: g.27495.CDS.4164 or g.27495.CDS.67 or g.27495.CDS.3524 or g.27495.CDS.173 or g.27495.CDS.3710 or g.27495.CDS.76

3. a-galactosidase (stachyose)
   H2O + Stachyose <=> D-Galactose + Raffinose  (cytosol)
   Genes: g.27495.CDS.76 or g.27495.CDS.173 or g.27495.CDS.3710 or g.27495.CDS.3524 or g.27495.CDS.4164 or g.27495.CDS.67

4. Raffinose galactohydrolase, EC 3.2.1, 3.2.1.22
   H2O + Raffinose => D-Galactose + Sucrose  (cytosol)
   Genes: g.27495.CDS.67 or g.27495.CDS.4164 or g.27495.CDS.3524 or g.27495.CDS.3710 or g.27495.CDS.173 or g.27495.CDS.76

5. sucrose hydrolyzing enzyme, EC 2.4.1.10, 2.4.1.4, 2.4.1.9
   H2O + Sucrose => D-Fructose + D-glucose  (cytosol)
   Genes: g.27495.CDS.92 or (g.27495.CDS.2623 or g.27495.CDS.2526 or g.27495.CDS.4079 or g.27495.CDS.3922) or (g.27495.CDS.590 or g.27495.CDS.1311 or g.27495.CDS.295 or g.27495.CDS.623 or g.27495.CDS.1481 or g.27495.CDS.5491 or g.27495.CDS.1583 or g.27495.CDS.382 or g.27495.CDS.4806)

6. raffinose hydrolyzing enzyme, EC 3.2.1.26
   H2O + Raffinose => D-Fructose + Melibiose  (cytosol)
   Genes: g.27495.CDS.3329 or g.27495.CDS.5046 or g.27495.CDS.5594

7. a-galactosidase (melibiose), EC 3.2.1.22
   H2O + Melibiose => D-Galactose + D-glucose  (cytosol)
   Genes: g.27495.CDS.3524 or g.27495.CDS.67 or g.27495.CDS.4164 or g.27495.CDS.76 or g.27495.CDS.3710 or g.27495.CDS.173